One subsystem of 1710.44 (emmamglass/ProbioticsAndWomensHealth), a genome-scale metabolic model of Cellulosimicrobium cellulans: 13 reactions and 19 genes.
The model file names no subsystems; reactions are grouped by the subsystem or pathway that their identifiers have in BiGG, VMH, KEGG or MetaCyc, so a group may be only a fragment of its pathway.
The model names genes by KEGG entries, such as lpl:lp_3556. These are probably homologs, not this organism's own genes.

reaction | equation | compartment | EC | gene rule | PMID
ATP:D-ribulose 5-phosphotransferase | alpha-D-Ribulose + ATP <-> ADP + D-Ribulose5-phosphate + H+ | cytosol | 2.7.1.16 | lpl:lp_3556 | -
D-xylose:NADP+ 1-oxidoreductase | beta-D-Xylose + NADP <-> D-Xylonolactone + NADPH + H+ | cytosol | 1.1.1.179 | ppy:PPE_00921 or plk:CIK06_16840 | -
D-Xylonolactone lactonohydrolase | H2O + D-Xylonolactone <-> D-Xylonate + H+ | cytosol | 3.1.1.68 | azt:TSH58p_18660 | -
D-xylose:NAD+ 1-oxidoreductase | NAD + beta-D-Xylose <-> NADH + H+ + D-Xylonolactone | cytosol | 1.1.1.121 | plk:CIK06_16840 | -
2-Dehydro-3-Deoxy-D-Pentonate Glycolaldehyde-Lyase (Pyruvate-Forming) | 2-Dehydro-3-deoxy-D-xylonate <-> Pyruvate + Glycolaldehyde | cytosol | 4.1.2.28 | lpav:PLANPX_0768 or mmk:MU9_1638 | -
GALU | UTP + Glucose-1-phosphate <-> PPi + UDP-glucose | cytosol | 2.7.7.9 | cet:B8281_13010 | -
L-Arabinose aldose-ketose-isomerase | alpha-L-Arabinose <-> L-Ribulose | cytosol | 5.3.1.4 | cet:B8281_18330 | -
ATP:L-ribulose 5-phosphotransferase | L-Ribulose + ATP <-> L-ribulose-5-phosphate + ADP + H+ | cytosol | 2.7.1.16 | lpl:lp_3556 | -
L-ribulose-5-phosphate 4-epimerase | L-ribulose-5-phosphate <-> D-Xylulose5-phosphate | cytosol | 5.1.3.4 | pei:H9L10_08915 or cet:B8281_18335 | -
Xylulokinase | D-Lyxulose + ATP <-> ADP + H+ + D-Xylulose5-phosphate | cytosol | 2.7.1.17 | cet:B8281_05820 or cet:B8281_18850 or psei:GCE65_15835 or pei:H9L10_08920 | -
Ribulose Phosphate 3 Epimerase | L-ribulose-5-phosphate <-> L-Xylulose 5-phosphate | cytosol | 5.-.-.-, 5.1.3.1, 5.1.3.22 | psul:AU252_07240 or amq:AMETH_2782 or pms:KNP414_06935 | -
2-Dehydro-3-deoxy-D-gluconate:NAD+ 5-oxidoreductase | NAD + 2-keto-3-deoxygluconate <-> 2,5-Diketo-3-deoxy-D-gluconate + NADH + H+ | cytosol | 1.1.1.125, 1.1.1.127 | talb:FTW19_12990 | -
D-xylose aldose-ketose-isomerase | alpha-D-Xylose <-> D-Lyxulose | cytosol | 5.3.1.5 | cet:B8281_18855 | -

Genes: lpl:lp_3556, pei:H9L10_08915, cet:B8281_18335, cet:B8281_05820, cet:B8281_18850, psei:GCE65_15835, pei:H9L10_08920, ppy:PPE_00921, plk:CIK06_16840, psul:AU252_07240, amq:AMETH_2782, pms:KNP414_06935, azt:TSH58p_18660, lpav:PLANPX_0768, mmk:MU9_1638, cet:B8281_13010, cet:B8281_18330, talb:FTW19_12990, cet:B8281_18855

Subsystem: Pentose and glucuronate interconversions